Organism: Saccharomyces cerevisiae
Category: Metabolite Pathway / Metabolic

Reactions and transport:
1. Hydrogen Ion + Glycerone phosphate + NADPH => NADP + Glycerol 3-phosphate
2. (2E)-Hexadecenoyl-CoA + Glycerol 3-phosphate => Coenzyme A + 1-palmitoylglycerol 3-phosphate; catalyst: Glycerol-3-phosphate O-acyltransferase (GPT2, SCT1)
3. Palmityl-CoA + 1-palmitoylglycerol 3-phosphate => Coenzyme A + PA(14:1(9Z)/15:0); catalyst: oleoyl-CoA: lysophosphatidate acyltransferase (LOA1, ALE1, TGL4, SLC1, TGL5)
4. Transport: PA(14:1(9Z)/15:0) [Endoplasmic Reticulum] => PA(14:1(9Z)/15:0) [Mitochondrial Outer Membrane]; transporter: ERMES COMPLEX (MMM1, MDM12, MDM10, MDM34)
5. Transport: PA(14:1(9Z)/15:0) [Mitochondrial Outer Membrane] => PA(14:1(9Z)/15:0) [Inner Membrane]; transporter: Ups1/Mdm35p heterodimer (UPS1, MDM35)
6. Cytidine triphosphate + Hydrogen Ion + PA(14:1(9Z)/15:0) => CDP-DG(14:1(9Z)/15:0) + Pyrophosphate; catalyst: Phosphatidate cytidylyltransferase (CDS1, TAM41); EC 2.7.7.41
7. CDP-DG(14:1(9Z)/15:0) + Glycerol 3-phosphate => Cytidine monophosphate + PGP(16:0/16:0) + Hydrogen Ion; catalyst: CDP-diacylglycerol--glycerol-3-phosphate 3-phosphatidyltransferase (PGS1); EC 2.7.8.5
8. Water + PGP(16:0/16:0) => PG(16:0/16:0) + Phosphate; catalyst: Phosphatidylglycerophosphatase GEP4, mitochondrial (GEP4); EC 3.1.3.27
9. CDP-DG(15:1(9Z)/26:1(11Z)) + PG(16:0/16:0) => Cytidine monophosphate + Hydrogen Ion + CL(14:1(9Z)/15:0/15:1(9Z)/26:1(11Z)); catalyst: Cardiolipin synthase (CMP-forming) (CRD1); EC 2.7.8.41
10. CL(14:1(9Z)/15:0/15:1(9Z)/26:1(11Z)) => CL(14:1(9Z)/15:0/15:1(9Z)/26:1(11Z)) (the change is not specified)
11. CL(14:1(9Z)/15:0/15:1(9Z)/26:1(11Z)) => 1-MLCL(0:0/14:1(9Z)/15:0/15:1(9Z)); catalyst: lipase Cldp1 (CENPK1137D_3078)
12. 1-MLCL(0:0/14:1(9Z)/15:0/15:1(9Z)) => 2-MLCL(14:1(9Z)/15:0/15:1(9Z)/0:0)
13. 2-MLCL(14:1(9Z)/15:0/15:1(9Z)/0:0) => 2-MLCL(14:1(9Z)/15:0/15:1(9Z)/0:0) (the change is not specified)
14. 2-MLCL(14:1(9Z)/15:0/15:1(9Z)/0:0) => CL(14:1(9Z)/15:0/15:1(9Z)/26:1(11Z)); catalyst: transacylase Taz1p (CENPK1137D_1833)

Proteins:
Glycerol-3-phosphate O-acyltransferase 2 (GPT2, P36148); Glycerol-3-phosphate O-acyltransferase 1 (SCT1, P32784); acyl-CoA:lyso-phospholipid acyltransferase (ALE1, Q08548); Probable 1-acyl-sn-glycerol-3-phosphate acyltransferase (SLC1, P33333); Lipase 4 (TGL4, P36165); Lysophosphatidic acid:oleoyl-CoA acyltransferase 1 (LOA1, Q06508); Lipase 5 (TGL5, Q12043); CDP-diacylglycerol--glycerol-3-phosphate 3-phosphatidyltransferase (PGS1, P25578); Phosphatidate cytidylyltransferase, mitochondrial (TAM41, P53230); Phosphatidylglycerophosphatase GEP4, mitochondrial (GEP4, P38812); Protein UPS1, mitochondrial (UPS1, Q05776); Mitochondrial distribution and morphology protein 34 (MDM34, P53083); Phosphatidate cytidylyltransferase (CDS1, P38221); Mitochondrial distribution and morphology protein 35 (MDM35, O60200); Maintenance of mitochondrial morphology protein 1 (MMM1, P41800); Mitochondrial distribution and morphology protein 10 (MDM10, P18409); Mitochondrial distribution and morphology protein 12 (MDM12, Q92328); Cardiolipin synthase (CMP-forming) (CRD1, Q07560); lipase Cldp1 (CENPK1137D_3078, N1P9W4); transacylase Taz1p (CENPK1137D_1833, N1NWI7)

Metabolites:
(2E)-Hexadecenoyl-CoA; 1-MLCL(0:0/14:1(9Z)/15:0/15:1(9Z)); 1-palmitoylglycerol 3-phosphate; 2-MLCL(14:1(9Z)/15:0/15:1(9Z)/0:0); CDP-DG(14:1(9Z)/15:0); CDP-DG(15:1(9Z)/26:1(11Z)); CL(14:1(9Z)/15:0/15:1(9Z)/26:1(11Z)); Coenzyme A; Cytidine monophosphate; Cytidine triphosphate; Glycerol 3-phosphate; Glycerone phosphate; Hydrogen Ion; NADP; NADPH; PA(14:1(9Z)/15:0); PG(16:0/16:0); PGP(16:0/16:0); Palmityl-CoA; Phosphate; Pyrophosphate; Water

Description:
The biosynthesis of cardiolipin (CL) begins in the endoplasmic reticulum. Glycerone phosphate interacts with an NADPH resulting in the release of NADP and glycerol 3-phosphate. Glycerol 3-phosphate reacts with glycerol-3-phosphate O-acyltransferase resulting in the release of 1-acyl-sn-glycerol 3-phosphate (lysophosphatidic acid or LysoPA). The resulting compound reacts with an acyl-CoA via lysophosphatidate acyltransferase, resulting in the release of a phosphatidic acid (PA or 1,2-diacyl-sn-glycerol 3-phosphate). Phosphatidic acid is transported to the mitochondrial outer membrane. Once in, it gets transported into the mitochondrial inner membrane. The phosphatidic acid reacts with cytidine triphosphate through a phosphatidate cytidyltransferase resulting in the release of a CDP-diacylglycerol (CDP-DG). The resulting compound reacts with a glycerol 3-phosphate through a CDP-diacylglycerol-glycerol-3-phosphate 3-phosphatidyltransferase resulting in the release of cytidine monophosphate and phosphatidylglycerophosphate (PGP). PGP reacts with phosphatidylglycerophosphatase GEP4 resulting in the release of phosphatidylglycerol (PG). PG reacts with a CDP-DG through a cardiolipin synthase resulting in the release of CL and cytidine monophosphate. Cardiolipin remodelling begins with the removal of an acyl chain to form 1-monolysocardiolipin (1-MLCL) via the lipase Cld1p. This is followed by the enzyme Taz1p transferring an acyl chain from a phospholipid (e.g. phosphatidylcholine) to reform cardiolipin.

References:
PMID 8196651, PMID 7961476, PMID 15210723, PMID 7476212, PMID 8789261, PMID 9169874, PMID 11544256, PMID 8196765, PMID 24374639, PMID 7608137, PMID 1332308, PMID 8972579, PMID 8203164

Pathway: Cardiolipin Biosynthesis CL(14:1(9Z)/15:0/15:1(9Z)/26:1(11Z)) (SMP0009905, PW010763)